One subsystem of SvH2_transposed_filled_constrained (YahyaFarooqi/AntiGEM), a genome-scale metabolic model of Bacillus subtilis subsp. subtilis str. 168: 6 reactions and 6 genes.
The model file names no subsystems; reactions are grouped by the subsystem or pathway that their identifiers have in BiGG, VMH, KEGG or MetaCyc, so a group may be only a fragment of its pathway.

reaction | equation | compartment | EC | gene rule | PMID
Histidinol-phosphatase | H2O + L-Histidinol phosphate => L-Histidinol + Phosphate | cytosol | 3.1.3.15 | hisK | -
Histidinol dehydrogenase | H2O + L-Histidinol + 2 NAD+ => 3 H+ + L-Histidine + 2 NADH | cytosol | 1.1.1.23 | hisD | -
1-(5-phosphoribosyl)-5-[(5-phosphoribosylamino)methylideneamino)imidazole-4-carboxamide isomerase | 1-(5-Phosphoribosyl)-5-[(5-phosphoribosylamino)methylideneamino]imidazole-4-carboxamide => 5-[(5-phospho-1-deoxyribulos-1-ylamino)methylideneamino]-1-(5-phosphoribosyl)imidazole-4-carboxamide | cytosol | 5.3.1.16 | hisA | -
Phosphoribosylpyrophosphate synthetase | ATP + Alpha-D-Ribose 5-phosphate => AMP + H+ + 5-Phospho-alpha-D-ribose 1-diphosphate | cytosol | 2.7.6.1 | prs | -
ATP phosphoribosyltransferase | ATP + 5-Phospho-alpha-D-ribose 1-diphosphate => Diphosphate + 1-(5-Phosphoribosyl)-ATP | cytosol | 2.4.2.17 | hisG | -
Phosphoribosyl-ATP pyrophosphatase | H2O + 1-(5-Phosphoribosyl)-ATP => H+ + Diphosphate + 1-(5-Phosphoribosyl)-AMP | cytosol | 3.6.1.31 | hisIE | -

Genes: hisG, hisD, hisK, hisIE, hisA, prs

Subsystem: Histidine metabolism